One subsystem of SRR9220228.asm1 (Gibbons-Lab/2021_microbiome_course_data), a genome-scale metabolic model of an organism or community that the file does not name: 19 reactions and 42 genes.
The model file names no subsystems; reactions are grouped by the subsystem or pathway that their identifiers have in BiGG, VMH, KEGG or MetaCyc, so a group may be only a fragment of its pathway.

1. Oxoglutarate dehydrogenase (dihydrolipoamide S-succinyltransferase), EC 2.3.1.61
   CoA + S Succinyldihydrolipoamide → Dihydrolipoamide + Succinyl-CoA  (cytosol)
   Genes: k141_267_23

2. Succinyl-CoA synthetase (ADP-forming), EC 6.2.1.5
   ATP + CoA + Succinate ⇌ ADP + Phosphate + Succinyl-CoA  (cytosol)
   Genes: k141_267_25 or k141_485_21 or (k141_267_24 and k141_267_25)

3. FRD, EC 1.3.5.1
   FADH2 + Fumarate → FAD + Succinate  (cytosol)
   Genes: (k141_267_20 and k141_267_21) or (k141_496_132 and k141_496_133 and k141_496_135)

4. Fumarate reductase, EC 1.3.99.1
   2-Demethylmenaquinol 8 + Fumarate → 2-Demethylmenaquinone 8 + Succinate  (cytosol)
   Genes: k141_267_20 or (k141_267_20 and k141_267_21) or (k141_267_18 and k141_267_19 and k141_267_20 and k141_267_21) or (k141_496_132 and k141_496_133 and k141_496_134 and k141_496_135)

5. Fumarase, EC 4.2.1.2
   Fumarate + H2O ⇌ L-Malate  (cytosol)
   Genes: k141_221_97 or k141_221_98 or k141_485_173 or k141_485_174 or k141_496_182 or (k141_485_173 and k141_496_182)

6. Malate dehydrogenase, EC 1.1.1.299, 1.1.1.37
   L-Malate + NAD+ ⇌ H+ + NADH + Oxaloacetate  (cytosol)
   Genes: k141_184_18 or k141_299_62 or k141_505_109

7. Citrate synthase, EC 2.3.3.1, 2.3.3.16, 2.3.3.3
   Acetyl-CoA + H2O + Oxaloacetate → Citrate + CoA + H+  (cytosol)
   Genes: k141_267_16 or k141_412_239 or k141_454_34

8. Aconitate hydratase, EC 4.2.1.3
   Citrate ⇌ Isocitrate  (cytosol)
   Genes: k141_219_65 or k141_412_117 or k141_412_118 or k141_412_75

9. Aconitase (half-reaction B, Isocitrate hydro-lyase), EC 4.2.1.3
   Cis-Aconitate + H2O ⇌ Isocitrate  (cytosol)
   Genes: k141_204_22 or k141_219_65 or k141_412_118 or k141_412_75

10. Isocitrate dehydrogenase (NADP), EC 1.1.1.42
   Isocitrate + NADP+ ⇌ 2-Oxoglutarate + CO2 + NADPH  (cytosol)
   Genes: k141_216_60

11. 2-Oxogluterate dehydrogenase, EC 1.2.1.52, 1.2.4.2, 1.8.1.4, 2.3.1.61
   2-Oxoglutarate + CoA + NAD+ → CO2 + NADH + Succinyl-CoA  (cytosol)
   Genes: (k141_267_22 and k141_267_23) or (k141_412_77 and k141_454_65) or (k141_267_22 and k141_267_23 and k141_412_77) or (k141_267_22 and k141_267_23 and k141_454_65)

12. MNXR84838
   2-Oxoglutarate + CoA + 2 Oxidized ferredoxin → CO2 + 2 Reduced ferredoxin + H+ + Succinyl-CoA  (cytosol)
   Genes: k141_267_22

13. 2 oxoglutarate decarboxylase, EC 4.1.1.71
   2-Oxoglutarate + H+ → CO2 + Succinic semialdehyde  (cytosol)
   Genes: k141_147_115 or k141_147_24 or k141_267_22

14. Aconitase (half-reaction A, Citrate hydro-lyase), EC 4.2.1.3
   Citrate ⇌ Cis-Aconitate + H2O  (cytosol)
   Genes: k141_204_22 or k141_219_65 or k141_412_118 or k141_412_75

15. Citrate lyase, EC 4.1.3.6
   Citrate → Acetate + Oxaloacetate  (cytosol)
   Genes: (k141_484_83 and k141_484_84) or (k141_484_83 and k141_484_84 and k141_484_85) or (k141_484_82 and k141_484_83 and k141_484_84 and k141_484_85)

16. Malate dehydrogenase (ubiquinone 8 as acceptor)
   L-Malate + Ubiquinone-8 → Oxaloacetate + Ubiquinol-8  (cytosol)
   Genes: k141_147_166

17. Malate dehydrogenase (menaquinone 8 as acceptor)
   L-Malate + Menaquinone 8 → Menaquinol 8 + Oxaloacetate  (cytosol)
   Genes: k141_147_166

18. Fumarate reductase
   Fumarate + Menaquinol 8 → Menaquinone 8 + Succinate  (cytosol)
   Genes: k141_267_20 or (k141_267_20 and k141_267_21) or (k141_267_18 and k141_267_19 and k141_267_20 and k141_267_21) or (k141_496_132 and k141_496_133 and k141_496_134 and k141_496_135)

19. Succinate dehydrogenase, EC 1.3.5.1
   FADH2 + Fumarate → FAD + Succinate  (cytosol)
   Genes: k141_184_157 or k141_221_57 or k141_496_81 or (k141_267_20 and k141_267_21) or (k141_496_132 and k141_496_133 and k141_496_135) or (k141_267_18 and k141_267_19 and k141_267_20 and k141_267_21)

Subsystem: Citric Acid Cycle